# Metabolic pathways - Klebsiella pneumoniae subsp. pneumoniae KPNIH30 (part 1 of 11)
KEGG pathway kpw01100
Organism: Klebsiella pneumoniae subsp. pneumoniae KPNIH30 (Prokaryotes > Bacteria > Enterobacteria > Klebsiella)
Genes are placed on KEGG's reference pathway by orthology. The organism may not use every step.
Class: Pathway map

Fatty acid biosynthesis, elongation (module M00083, complete in this genome):
1. Acetyl-[acyl-carrier protein] + Malonyl-[acyl-carrier protein] <=> Acetoacetyl-[acp]. Acetyl-[acyl-carrier protein] + Malonyl-[acyl-carrier protein] <=> Acetoacetyl-[acp] + CO2 + Acyl-carrier protein (R04355, EC 2.3.1.179, 2.3.1.41). Catalysed by 3-oxoacyl-[acyl-carrier-protein] synthase I: KPNIH30_19100; 3-oxoacyl-[acyl-carrier-protein] synthase II: KPNIH30_10365, KPNIH30_14030.
2. Acetoacetyl-[acp] <=> (3R)-3-Hydroxybutanoyl-[acyl-carrier protein]. (3R)-3-Hydroxybutanoyl-[acyl-carrier protein] + NADP+ <=> Acetoacetyl-[acp] + NADPH + H+ (R04533, EC 1.1.1.100). Catalysed by 3-oxoacyl-[acyl-carrier protein] reductase: KPNIH30_05225, KPNIH30_07475, fabG (KPNIH30_10355), KPNIH30_13585.
3. (3R)-3-Hydroxybutanoyl-[acyl-carrier protein] <=> But-2-enoyl-[acyl-carrier protein]. (3R)-3-Hydroxybutanoyl-[acyl-carrier protein] <=> But-2-enoyl-[acyl-carrier protein] + H2O (R04428, EC 4.2.1.59). Catalysed by 3-hydroxyacyl-[acyl-carrier protein] dehydratase / trans-2-decenoyl-[acyl-carrier protein] isomerase: KPNIH30_09570; 3-hydroxyacyl-[acyl-carrier-protein] dehydratase: KPNIH30_04865.
4. But-2-enoyl-[acyl-carrier protein] <=> Butyryl-[acp]. Butyryl-[acp] + NAD+ <=> But-2-enoyl-[acyl-carrier protein] + NADH + H+ (R04429, EC 1.3.1.9). Catalysed by enoyl-[acyl-carrier protein] reductase I: KPNIH30_11430. Alternatively: Butyryl-[acp] + NADP+ <=> But-2-enoyl-[acyl-carrier protein] + NADPH + H+ (R04430, EC 1.3.1.10). Catalysed by enoyl-[acyl-carrier protein] reductase I: KPNIH30_11430.
5. Butyryl-[acp] + Malonyl-[acyl-carrier protein] <=> 3-Oxohexanoyl-[acp]. Butyryl-[acp] + Malonyl-[acyl-carrier protein] <=> 3-Oxohexanoyl-[acp] + CO2 + Acyl-carrier protein (R04952, EC 2.3.1.179, 2.3.1.41). Catalysed by 3-oxoacyl-[acyl-carrier-protein] synthase I: KPNIH30_19100; 3-oxoacyl-[acyl-carrier-protein] synthase II: KPNIH30_10365, KPNIH30_14030.
6. 3-Oxohexanoyl-[acp] <=> (3R)-3-Hydroxyhexanoyl-[acyl-carrier protein]. (3R)-3-Hydroxyhexanoyl-[acyl-carrier protein] + NADP+ <=> 3-Oxohexanoyl-[acp] + NADPH + H+ (R04953, EC 1.1.1.100). Catalysed by 3-oxoacyl-[acyl-carrier protein] reductase: KPNIH30_05225, KPNIH30_07475, fabG, KPNIH30_13585.
7. (3R)-3-Hydroxyhexanoyl-[acyl-carrier protein] <=> trans-Hex-2-enoyl-[acp]. (3R)-3-Hydroxyhexanoyl-[acyl-carrier protein] <=> trans-Hex-2-enoyl-[acp] + H2O (R04954, EC 4.2.1.59). Catalysed by 3-hydroxyacyl-[acyl-carrier protein] dehydratase / trans-2-decenoyl-[acyl-carrier protein] isomerase: KPNIH30_09570; 3-hydroxyacyl-[acyl-carrier-protein] dehydratase: KPNIH30_04865.
8. trans-Hex-2-enoyl-[acp] <=> Hexanoyl-[acp]. Hexanoyl-[acp] + NAD+ <=> trans-Hex-2-enoyl-[acp] + NADH + H+ (R04955, EC 1.3.1.9). Catalysed by enoyl-[acyl-carrier protein] reductase I: KPNIH30_11430. Alternatively: Hexanoyl-[acp] + NADP+ <=> trans-Hex-2-enoyl-[acp] + NADPH + H+ (R04956, EC 1.3.1.10). Catalysed by enoyl-[acyl-carrier protein] reductase I: KPNIH30_11430.
9. Hexanoyl-[acp] + Malonyl-[acyl-carrier protein] <=> 3-Oxooctanoyl-[acp]. Hexanoyl-[acp] + Malonyl-[acyl-carrier protein] <=> 3-Oxooctanoyl-[acp] + CO2 + Acyl-carrier protein (R04957, EC 2.3.1.179, 2.3.1.41). Catalysed by 3-oxoacyl-[acyl-carrier-protein] synthase I: KPNIH30_19100; 3-oxoacyl-[acyl-carrier-protein] synthase II: KPNIH30_10365, KPNIH30_14030.
10. 3-Oxooctanoyl-[acp] <=> (3R)-3-Hydroxyoctanoyl-[acyl-carrier protein]. (3R)-3-Hydroxyoctanoyl-[acyl-carrier protein] + NADP+ <=> 3-Oxooctanoyl-[acp] + NADPH + H+ (R04536, EC 1.1.1.100). Catalysed by 3-oxoacyl-[acyl-carrier protein] reductase: KPNIH30_05225, KPNIH30_07475, fabG, KPNIH30_13585.
11. (3R)-3-Hydroxyoctanoyl-[acyl-carrier protein] <=> trans-Oct-2-enoyl-[acp]. (3R)-3-Hydroxyoctanoyl-[acyl-carrier protein] <=> trans-Oct-2-enoyl-[acp] + H2O (R04537, EC 4.2.1.59). Catalysed by 3-hydroxyacyl-[acyl-carrier protein] dehydratase / trans-2-decenoyl-[acyl-carrier protein] isomerase: KPNIH30_09570; 3-hydroxyacyl-[acyl-carrier-protein] dehydratase: KPNIH30_04865.
12. trans-Oct-2-enoyl-[acp] <=> Octanoyl-[acp]. Octanoyl-[acp] + NAD+ <=> trans-Oct-2-enoyl-[acp] + NADH + H+ (R04958, EC 1.3.1.9). Catalysed by enoyl-[acyl-carrier protein] reductase I: KPNIH30_11430. Alternatively: Octanoyl-[acp] + NADP+ <=> trans-Oct-2-enoyl-[acp] + NADPH + H+ (R04959, EC 1.3.1.10). Catalysed by enoyl-[acyl-carrier protein] reductase I: KPNIH30_11430.
13. Octanoyl-[acp] + Malonyl-[acyl-carrier protein] <=> 3-Oxodecanoyl-[acp]. Octanoyl-[acp] + Malonyl-[acyl-carrier protein] <=> 3-Oxodecanoyl-[acp] + CO2 + Acyl-carrier protein (R04960, EC 2.3.1.179, 2.3.1.41). Catalysed by 3-oxoacyl-[acyl-carrier-protein] synthase I: KPNIH30_19100; 3-oxoacyl-[acyl-carrier-protein] synthase II: KPNIH30_10365, KPNIH30_14030.
14. 3-Oxodecanoyl-[acp] <=> (3R)-3-Hydroxydecanoyl-[acyl-carrier protein]. (3R)-3-Hydroxydecanoyl-[acyl-carrier protein] + NADP+ <=> 3-Oxodecanoyl-[acp] + NADPH (R04534, EC 1.1.1.100). Catalysed by 3-oxoacyl-[acyl-carrier protein] reductase: KPNIH30_05225, KPNIH30_07475, fabG, KPNIH30_13585.
15. (3R)-3-Hydroxydecanoyl-[acyl-carrier protein] <=> trans-Dec-2-enoyl-[acp]. (3R)-3-Hydroxydecanoyl-[acyl-carrier protein] <=> trans-Dec-2-enoyl-[acp] + H2O (R04535, EC 4.2.1.59). Catalysed by 3-hydroxyacyl-[acyl-carrier protein] dehydratase / trans-2-decenoyl-[acyl-carrier protein] isomerase: KPNIH30_09570; 3-hydroxyacyl-[acyl-carrier-protein] dehydratase: KPNIH30_04865.
16. trans-Dec-2-enoyl-[acp] <=> Decanoyl-[acp]. Decanoyl-[acp] + NAD+ <=> trans-Dec-2-enoyl-[acp] + NADH + H+ (R04961, EC 1.3.1.9). Catalysed by enoyl-[acyl-carrier protein] reductase I: KPNIH30_11430. Alternatively: Decanoyl-[acp] + NADP+ <=> trans-Dec-2-enoyl-[acp] + NADPH + H+ (R04962, EC 1.3.1.10). Catalysed by enoyl-[acyl-carrier protein] reductase I: KPNIH30_11430.
17. Decanoyl-[acp] + Malonyl-[acyl-carrier protein] <=> 3-Oxododecanoyl-[acp]. Decanoyl-[acp] + Malonyl-[acyl-carrier protein] <=> 3-Oxododecanoyl-[acp] + CO2 + Acyl-carrier protein (R04963, EC 2.3.1.179, 2.3.1.41). Catalysed by 3-oxoacyl-[acyl-carrier-protein] synthase I: KPNIH30_19100; 3-oxoacyl-[acyl-carrier-protein] synthase II: KPNIH30_10365, KPNIH30_14030.
18. 3-Oxododecanoyl-[acp] <=> (3R)-3-Hydroxydodecanoyl-[acyl-carrier protein]. (3R)-3-Hydroxydodecanoyl-[acyl-carrier protein] + NADP+ <=> 3-Oxododecanoyl-[acp] + NADPH + H+ (R04964, EC 1.1.1.100). Catalysed by 3-oxoacyl-[acyl-carrier protein] reductase: KPNIH30_05225, KPNIH30_07475, fabG, KPNIH30_13585.
19. (3R)-3-Hydroxydodecanoyl-[acyl-carrier protein] <=> trans-Dodec-2-enoyl-[acp]. (3R)-3-Hydroxydodecanoyl-[acyl-carrier protein] <=> trans-Dodec-2-enoyl-[acp] + H2O (R04965, EC 4.2.1.59). Catalysed by 3-hydroxyacyl-[acyl-carrier protein] dehydratase / trans-2-decenoyl-[acyl-carrier protein] isomerase: KPNIH30_09570; 3-hydroxyacyl-[acyl-carrier-protein] dehydratase: KPNIH30_04865.
20. trans-Dodec-2-enoyl-[acp] <=> Dodecanoyl-[acyl-carrier protein]. Dodecanoyl-[acyl-carrier protein] + NAD+ <=> trans-Dodec-2-enoyl-[acp] + NADH + H+ (R04724, EC 1.3.1.9). Catalysed by enoyl-[acyl-carrier protein] reductase I: KPNIH30_11430. Alternatively: Dodecanoyl-[acyl-carrier protein] + NADP+ <=> trans-Dodec-2-enoyl-[acp] + NADPH + H+ (R04725, EC 1.3.1.10). Catalysed by enoyl-[acyl-carrier protein] reductase I: KPNIH30_11430.
21. Dodecanoyl-[acyl-carrier protein] + Malonyl-[acyl-carrier protein] <=> 3-Oxotetradecanoyl-[acp]. Dodecanoyl-[acyl-carrier protein] + Malonyl-[acyl-carrier protein] <=> 3-Oxotetradecanoyl-[acp] + CO2 + Acyl-carrier protein (R04726, EC 2.3.1.179, 2.3.1.41). Catalysed by 3-oxoacyl-[acyl-carrier-protein] synthase I: KPNIH30_19100; 3-oxoacyl-[acyl-carrier-protein] synthase II: KPNIH30_10365, KPNIH30_14030.
22. 3-Oxotetradecanoyl-[acp] <=> (3R)-3-Hydroxytetradecanoyl-[acyl-carrier protein]. (3R)-3-Hydroxytetradecanoyl-[acyl-carrier protein] + NADP+ <=> 3-Oxotetradecanoyl-[acp] + NADPH + H+ (R04566, EC 1.1.1.100). Catalysed by 3-oxoacyl-[acyl-carrier protein] reductase: KPNIH30_05225, KPNIH30_07475, fabG, KPNIH30_13585.
23. (3R)-3-Hydroxytetradecanoyl-[acyl-carrier protein] <=> trans-Tetradec-2-enoyl-[acp]. (3R)-3-Hydroxytetradecanoyl-[acyl-carrier protein] <=> trans-Tetradec-2-enoyl-[acp] + H2O (R04568, EC 4.2.1.59). Catalysed by 3-hydroxyacyl-[acyl-carrier protein] dehydratase / trans-2-decenoyl-[acyl-carrier protein] isomerase: KPNIH30_09570; 3-hydroxyacyl-[acyl-carrier-protein] dehydratase: KPNIH30_04865.
24. trans-Tetradec-2-enoyl-[acp] <=> Tetradecanoyl-[acp]. Tetradecanoyl-[acp] + NAD+ <=> trans-Tetradec-2-enoyl-[acp] + NADH + H+ (R04966, EC 1.3.1.9). Catalysed by enoyl-[acyl-carrier protein] reductase I: KPNIH30_11430. Alternatively: Tetradecanoyl-[acp] + NADP+ <=> trans-Tetradec-2-enoyl-[acp] + NADPH + H+ (R04967, EC 1.3.1.10). Catalysed by enoyl-[acyl-carrier protein] reductase I: KPNIH30_11430.
25. Tetradecanoyl-[acp] + Malonyl-[acyl-carrier protein] <=> 3-Oxohexadecanoyl-[acp]. Tetradecanoyl-[acp] + Malonyl-[acyl-carrier protein] <=> 3-Oxohexadecanoyl-[acp] + CO2 + Acyl-carrier protein (R04968, EC 2.3.1.179, 2.3.1.41). Catalysed by 3-oxoacyl-[acyl-carrier-protein] synthase I: KPNIH30_19100; 3-oxoacyl-[acyl-carrier-protein] synthase II: KPNIH30_10365, KPNIH30_14030.
26. 3-Oxohexadecanoyl-[acp] <=> (3R)-3-Hydroxypalmitoyl-[acyl-carrier protein]. (3R)-3-Hydroxypalmitoyl-[acyl-carrier protein] + NADP+ <=> 3-Oxohexadecanoyl-[acp] + NADPH + H+ (R04543, EC 1.1.1.100). Catalysed by 3-oxoacyl-[acyl-carrier protein] reductase: KPNIH30_05225, KPNIH30_07475, fabG, KPNIH30_13585.
27. (3R)-3-Hydroxypalmitoyl-[acyl-carrier protein] <=> trans-Hexadec-2-enoyl-[acp]. (3R)-3-Hydroxypalmitoyl-[acyl-carrier protein] <=> trans-Hexadec-2-enoyl-[acp] + H2O (R04544, EC 4.2.1.59). Catalysed by 3-hydroxyacyl-[acyl-carrier protein] dehydratase / trans-2-decenoyl-[acyl-carrier protein] isomerase: KPNIH30_09570; 3-hydroxyacyl-[acyl-carrier-protein] dehydratase: KPNIH30_04865.
28. trans-Hexadec-2-enoyl-[acp] <=> Hexadecanoyl-[acp]. Hexadecanoyl-[acp] + NAD+ <=> trans-Hexadec-2-enoyl-[acp] + NADH + H+ (R04969, EC 1.3.1.9). Catalysed by enoyl-[acyl-carrier protein] reductase I: KPNIH30_11430. Alternatively: Hexadecanoyl-[acp] + NADP+ <=> trans-Hexadec-2-enoyl-[acp] + NADPH + H+ (R04970, EC 1.3.1.10). Catalysed by enoyl-[acyl-carrier protein] reductase I: KPNIH30_11430.

beta-Oxidation (module M00087, complete in this genome):
1. Palmitoyl-CoA <=> trans-Hexadec-2-enoyl-CoA. Palmitoyl-CoA + FAD <=> trans-Hexadec-2-enoyl-CoA + FADH2 (R01279, EC 1.3.99.-). Catalysed by acyl-CoA dehydrogenase: fadE (KPNIH30_05075).
2. trans-Hexadec-2-enoyl-CoA <=> (S)-3-Hydroxyhexadecanoyl-CoA. (S)-3-Hydroxyhexadecanoyl-CoA <=> trans-Hexadec-2-enoyl-CoA + H2O (R04738, EC 4.2.1.17). Catalysed by enoyl-CoA hydratase: KPNIH30_12340; 3-hydroxyacyl-CoA dehydrogenase / enoyl-CoA hydratase / 3-hydroxybutyryl-CoA epimerase: fadJ (KPNIH30_19150); 3-hydroxyacyl-CoA dehydrogenase / enoyl-CoA hydratase / 3-hydroxybutyryl-CoA epimerase / enoyl-CoA isomerase: fadB (KPNIH30_01010).
3. (S)-3-Hydroxyhexadecanoyl-CoA <=> 3-Oxopalmitoyl-CoA. (S)-3-Hydroxyhexadecanoyl-CoA + NAD+ <=> 3-Oxopalmitoyl-CoA + NADH + H+ (R04737, EC 1.1.1.35). Catalysed by 3-hydroxyacyl-CoA dehydrogenase / enoyl-CoA hydratase / 3-hydroxybutyryl-CoA epimerase: fadJ; 3-hydroxyacyl-CoA dehydrogenase / enoyl-CoA hydratase / 3-hydroxybutyryl-CoA epimerase / enoyl-CoA isomerase: fadB.
4. 3-Oxopalmitoyl-CoA <=> Tetradecanoyl-CoA + Acetyl-CoA. Tetradecanoyl-CoA + Acetyl-CoA <=> CoA + 3-Oxopalmitoyl-CoA (R03991, EC 2.3.1.16). Catalysed by acetyl-CoA acyltransferase: fadA (KPNIH30_01005), fadI (KPNIH30_19155).
5. Tetradecanoyl-CoA <=> trans-Tetradec-2-enoyl-CoA. Tetradecanoyl-CoA + FAD <=> trans-Tetradec-2-enoyl-CoA + FADH2 (R03990, EC 1.3.99.-). Catalysed by acyl-CoA dehydrogenase: fadE.
6. trans-Tetradec-2-enoyl-CoA <=> (S)-3-Hydroxytetradecanoyl-CoA. (S)-3-Hydroxytetradecanoyl-CoA <=> trans-Tetradec-2-enoyl-CoA + H2O (R04740, EC 4.2.1.17). Catalysed by enoyl-CoA hydratase: KPNIH30_12340; 3-hydroxyacyl-CoA dehydrogenase / enoyl-CoA hydratase / 3-hydroxybutyryl-CoA epimerase: fadJ; 3-hydroxyacyl-CoA dehydrogenase / enoyl-CoA hydratase / 3-hydroxybutyryl-CoA epimerase / enoyl-CoA isomerase: fadB.
7. (S)-3-Hydroxytetradecanoyl-CoA <=> 3-Oxotetradecanoyl-CoA. (S)-3-Hydroxytetradecanoyl-CoA + NAD+ <=> 3-Oxotetradecanoyl-CoA + NADH (R04739, EC 1.1.1.35). Catalysed by 3-hydroxyacyl-CoA dehydrogenase / enoyl-CoA hydratase / 3-hydroxybutyryl-CoA epimerase: fadJ; 3-hydroxyacyl-CoA dehydrogenase / enoyl-CoA hydratase / 3-hydroxybutyryl-CoA epimerase / enoyl-CoA isomerase: fadB.
8. 3-Oxotetradecanoyl-CoA <=> Lauroyl-CoA + Acetyl-CoA. Lauroyl-CoA + Acetyl-CoA <=> CoA + 3-Oxotetradecanoyl-CoA (R03858, EC 2.3.1.16). Catalysed by acetyl-CoA acyltransferase: fadA, fadI.
9. Lauroyl-CoA <=> 2-trans-Dodecenoyl-CoA. Lauroyl-CoA + FAD <=> 2-trans-Dodecenoyl-CoA + FADH2 (R03857, EC 1.3.99.-). Catalysed by acyl-CoA dehydrogenase: fadE.
10. 2-trans-Dodecenoyl-CoA <=> (S)-3-Hydroxydodecanoyl-CoA. (S)-3-Hydroxydodecanoyl-CoA <=> 2-trans-Dodecenoyl-CoA + H2O (R04170, EC 4.2.1.17). Catalysed by enoyl-CoA hydratase: KPNIH30_12340; 3-hydroxyacyl-CoA dehydrogenase / enoyl-CoA hydratase / 3-hydroxybutyryl-CoA epimerase: fadJ; 3-hydroxyacyl-CoA dehydrogenase / enoyl-CoA hydratase / 3-hydroxybutyryl-CoA epimerase / enoyl-CoA isomerase: fadB.
11. (S)-3-Hydroxydodecanoyl-CoA <=> 3-Oxododecanoyl-CoA. (S)-3-Hydroxydodecanoyl-CoA + NAD+ <=> 3-Oxododecanoyl-CoA + NADH + H+ (R04741, EC 1.1.1.35). Catalysed by 3-hydroxyacyl-CoA dehydrogenase / enoyl-CoA hydratase / 3-hydroxybutyryl-CoA epimerase: fadJ; 3-hydroxyacyl-CoA dehydrogenase / enoyl-CoA hydratase / 3-hydroxybutyryl-CoA epimerase / enoyl-CoA isomerase: fadB.
12. 3-Oxododecanoyl-CoA <=> Decanoyl-CoA + Acetyl-CoA. Decanoyl-CoA + Acetyl-CoA <=> CoA + 3-Oxododecanoyl-CoA (R04742, EC 2.3.1.16). Catalysed by acetyl-CoA acyltransferase: fadA, fadI.
13. Decanoyl-CoA <=> trans-Dec-2-enoyl-CoA. Decanoyl-CoA + FAD <=> trans-Dec-2-enoyl-CoA + FADH2 (R04754, EC 1.3.99.-). Catalysed by acyl-CoA dehydrogenase: fadE.
14. trans-Dec-2-enoyl-CoA <=> (S)-Hydroxydecanoyl-CoA. (S)-Hydroxydecanoyl-CoA <=> trans-Dec-2-enoyl-CoA + H2O (R04744, EC 4.2.1.17). Catalysed by enoyl-CoA hydratase: KPNIH30_12340; 3-hydroxyacyl-CoA dehydrogenase / enoyl-CoA hydratase / 3-hydroxybutyryl-CoA epimerase: fadJ; 3-hydroxyacyl-CoA dehydrogenase / enoyl-CoA hydratase / 3-hydroxybutyryl-CoA epimerase / enoyl-CoA isomerase: fadB.
15. (S)-Hydroxydecanoyl-CoA <=> 3-Oxodecanoyl-CoA. Reaction R04743. No gene is listed for this step.
16. 3-Oxodecanoyl-CoA <=> Octanoyl-CoA + Acetyl-CoA. Octanoyl-CoA + Acetyl-CoA <=> CoA + 3-Oxodecanoyl-CoA (R03778, EC 2.3.1.16). Catalysed by acetyl-CoA acyltransferase: fadA, fadI.
17. Octanoyl-CoA <=> trans-Oct-2-enoyl-CoA. Octanoyl-CoA + FAD <=> trans-Oct-2-enoyl-CoA + FADH2 (R03777, EC 1.3.99.-). Catalysed by acyl-CoA dehydrogenase: fadE.
18. trans-Oct-2-enoyl-CoA <=> (S)-3-Hydroxyoctanoyl-CoA. (S)-3-Hydroxyoctanoyl-CoA <=> trans-Oct-2-enoyl-CoA + H2O (R04746, EC 4.2.1.17). Catalysed by enoyl-CoA hydratase: KPNIH30_12340; 3-hydroxyacyl-CoA dehydrogenase / enoyl-CoA hydratase / 3-hydroxybutyryl-CoA epimerase: fadJ; 3-hydroxyacyl-CoA dehydrogenase / enoyl-CoA hydratase / 3-hydroxybutyryl-CoA epimerase / enoyl-CoA isomerase: fadB.
19. (S)-3-Hydroxyoctanoyl-CoA <=> 3-Oxooctanoyl-CoA. (S)-3-Hydroxyoctanoyl-CoA + NAD+ <=> 3-Oxooctanoyl-CoA + NADH + H+ (R04745, EC 1.1.1.35). Catalysed by 3-hydroxyacyl-CoA dehydrogenase / enoyl-CoA hydratase / 3-hydroxybutyryl-CoA epimerase: fadJ; 3-hydroxyacyl-CoA dehydrogenase / enoyl-CoA hydratase / 3-hydroxybutyryl-CoA epimerase / enoyl-CoA isomerase: fadB.
20. 3-Oxooctanoyl-CoA <=> Hexanoyl-CoA + Acetyl-CoA. Hexanoyl-CoA + Acetyl-CoA <=> CoA + 3-Oxooctanoyl-CoA (R04747, EC 2.3.1.16). Catalysed by acetyl-CoA acyltransferase: fadA, fadI.
21. Hexanoyl-CoA <=> trans-Hex-2-enoyl-CoA. Hexanoyl-CoA + FAD <=> trans-Hex-2-enoyl-CoA + FADH2 (R04751, EC 1.3.99.-). Catalysed by acyl-CoA dehydrogenase: fadE.
22. trans-Hex-2-enoyl-CoA <=> (S)-Hydroxyhexanoyl-CoA. (S)-Hydroxyhexanoyl-CoA <=> trans-Hex-2-enoyl-CoA + H2O (R04749, EC 4.2.1.17). Catalysed by enoyl-CoA hydratase: KPNIH30_12340; 3-hydroxyacyl-CoA dehydrogenase / enoyl-CoA hydratase / 3-hydroxybutyryl-CoA epimerase: fadJ; 3-hydroxyacyl-CoA dehydrogenase / enoyl-CoA hydratase / 3-hydroxybutyryl-CoA epimerase / enoyl-CoA isomerase: fadB.
23. (S)-Hydroxyhexanoyl-CoA <=> 3-Oxohexanoyl-CoA. (S)-Hydroxyhexanoyl-CoA + NAD+ <=> 3-Oxohexanoyl-CoA + NADH + H+ (R04748, EC 1.1.1.35). Catalysed by 3-hydroxyacyl-CoA dehydrogenase / enoyl-CoA hydratase / 3-hydroxybutyryl-CoA epimerase: fadJ; 3-hydroxyacyl-CoA dehydrogenase / enoyl-CoA hydratase / 3-hydroxybutyryl-CoA epimerase / enoyl-CoA isomerase: fadB.
24. 3-Oxohexanoyl-CoA <=> Butanoyl-CoA + Acetyl-CoA. Acetyl-CoA + Butanoyl-CoA <=> CoA + 3-Oxohexanoyl-CoA (R01177, EC 2.3.1.16, 2.3.1.9). Catalysed by acetyl-CoA C-acetyltransferase: KPNIH30_13580, KPNIH30_15450, KPNIH30_21805; acetyl-CoA acyltransferase: fadA, fadI.
25. Butanoyl-CoA <=> Crotonoyl-CoA. Butanoyl-CoA + FAD <=> FADH2 + Crotonoyl-CoA (R01175, EC 1.3.99.-). Catalysed by acyl-CoA dehydrogenase: fadE.
26. Crotonoyl-CoA <=> (S)-3-Hydroxybutanoyl-CoA. (S)-3-Hydroxybutanoyl-CoA <=> Crotonoyl-CoA + H2O (R03026, EC 4.2.1.17). Catalysed by enoyl-CoA hydratase: KPNIH30_12340; 3-hydroxyacyl-CoA dehydrogenase / enoyl-CoA hydratase / 3-hydroxybutyryl-CoA epimerase: fadJ; 3-hydroxyacyl-CoA dehydrogenase / enoyl-CoA hydratase / 3-hydroxybutyryl-CoA epimerase / enoyl-CoA isomerase: fadB.
27. (S)-3-Hydroxybutanoyl-CoA <=> Acetoacetyl-CoA. (S)-3-Hydroxybutanoyl-CoA + NAD+ <=> Acetoacetyl-CoA + NADH + H+ (R01975, EC 1.1.1.35). Catalysed by 3-hydroxyacyl-CoA dehydrogenase / enoyl-CoA hydratase / 3-hydroxybutyryl-CoA epimerase: fadJ; 3-hydroxyacyl-CoA dehydrogenase / enoyl-CoA hydratase / 3-hydroxybutyryl-CoA epimerase / enoyl-CoA isomerase: fadB.
28. Acetoacetyl-CoA <=> Acetyl-CoA. 2 Acetyl-CoA <=> CoA + Acetoacetyl-CoA (R00238, EC 2.3.1.16, 2.3.1.9). Catalysed by acetyl-CoA C-acetyltransferase: KPNIH30_13580, KPNIH30_15450, KPNIH30_21805; acetyl-CoA acyltransferase: fadA, fadI.

Tetrahydrofolate biosynthesis, GTP => THF (module M00126, complete in this genome):
1. GTP <=> Formamidopyrimidine nucleoside triphosphate. GTP + H2O <=> Formamidopyrimidine nucleoside triphosphate (R00428, EC 3.5.4.16). Catalysed by GTP cyclohydrolase IA: folE (KPNIH30_18460).
2. Formamidopyrimidine nucleoside triphosphate <=> 2,5-Diaminopyrimidine nucleoside triphosphate. Formamidopyrimidine nucleoside triphosphate + H2O <=> 2,5-Diaminopyrimidine nucleoside triphosphate + Formate (R05046, EC 3.5.4.16). Catalysed by GTP cyclohydrolase IA: folE.
3. 2,5-Diaminopyrimidine nucleoside triphosphate <=> 2,5-Diamino-6-(5'-triphosphoryl-3',4'-trihydroxy-2'-oxopentyl)-amino-4-oxopyrimidine (R05048, EC 3.5.4.16). Catalysed by GTP cyclohydrolase IA: folE.
4. 2,5-Diamino-6-(5'-triphosphoryl-3',4'-trihydroxy-2'-oxopentyl)-amino-4-oxopyrimidine <=> 7,8-Dihydroneopterin 3'-triphosphate. 7,8-Dihydroneopterin 3'-triphosphate + H2O <=> 2,5-Diamino-6-(5'-triphosphoryl-3',4'-trihydroxy-2'-oxopentyl)-amino-4-oxopyrimidine (R04639, EC 3.5.4.16). Catalysed by GTP cyclohydrolase IA: folE.
5. 7,8-Dihydroneopterin 3'-triphosphate <=> Dihydroneopterin phosphate. 7,8-Dihydroneopterin 3'-triphosphate + H2O <=> Dihydroneopterin phosphate + Diphosphate (R04638, EC 3.6.1.67). Catalysed by dihydroneopterin triphosphate diphosphatase: nudB (KPNIH30_17215).
6. Dihydroneopterin phosphate <=> 7,8-Dihydroneopterin. Reaction R04621. No gene is listed for this step.
Alternative to steps 5-6: 7,8-Dihydroneopterin 3'-triphosphate <=> 7,8-Dihydroneopterin. 7,8-Dihydroneopterin 3'-triphosphate + 3 H2O <=> 7,8-Dihydroneopterin + 3 Orthophosphate (R04620, EC 3.1.3.1). Catalysed by alkaline phosphatase: KPNIH30_05505.
7. 7,8-Dihydroneopterin <=> 6-(Hydroxymethyl)-7,8-dihydropterin. 7,8-Dihydroneopterin <=> Glycolaldehyde + 6-(Hydroxymethyl)-7,8-dihydropterin (R03504, EC 4.1.2.25). Catalysed by 7,8-dihydroneopterin aldolase/epimerase/oxygenase: folB (KPNIH30_23120).
8. 6-(Hydroxymethyl)-7,8-dihydropterin <=> 6-Hydroxymethyl-7,8-dihydropterin diphosphate. ATP + 6-(Hydroxymethyl)-7,8-dihydropterin <=> AMP + 6-Hydroxymethyl-7,8-dihydropterin diphosphate (R03503, EC 2.7.6.3). Catalysed by 2-amino-4-hydroxy-6-hydroxymethyldihydropteridine diphosphokinase: KPNIH30_04590.
9. From the product of step 7: 6-(Hydroxymethyl)-7,8-dihydropterin <=> Dihydropteroate. 6-(Hydroxymethyl)-7,8-dihydropterin + 4-Aminobenzoate <=> Dihydropteroate + H2O (R03066, EC 2.5.1.15). Catalysed by dihydropteroate synthase: folP (KPNIH30_23805); dihydropteroate synthase type 1: KPNIH30_26940.
10. From the product of step 8: 6-Hydroxymethyl-7,8-dihydropterin diphosphate <=> Dihydropteroate. 6-Hydroxymethyl-7,8-dihydropterin diphosphate + 4-Aminobenzoate <=> Diphosphate + Dihydropteroate (R03067, EC 2.5.1.15). Catalysed by dihydropteroate synthase: folP; dihydropteroate synthase type 1: KPNIH30_26940.
11. Dihydropteroate <=> Dihydrofolate. ATP + Dihydropteroate + L-Glutamate <=> ADP + Orthophosphate + Dihydrofolate (R02237, EC 6.3.2.12, 6.3.2.17). Catalysed by dihydrofolate synthase / folylpolyglutamate synthase: KPNIH30_19060.
12. Dihydrofolate <=> Tetrahydrofolate. Tetrahydrofolate + NAD+ <=> Dihydrofolate + NADH + H+ (R00936, EC 1.5.1.3). Catalysed by dihydrofolate reductase: folA (KPNIH30_04050); dihydromonapterin reductase / dihydrofolate reductase: KPNIH30_12595; dihydrofolate reductase (trimethoprim resistance protein): KPNIH30_26920. Alternatively: Tetrahydrofolate + NADP+ <=> Dihydrofolate + NADPH + H+ (R00939, EC 1.5.1.3). Catalysed by dihydrofolate reductase: folA; dihydromonapterin reductase / dihydrofolate reductase: KPNIH30_12595; dihydrofolate reductase (trimethoprim resistance protein): KPNIH30_26920.

Citrate cycle (TCA cycle, Krebs cycle) (module M00009, complete in this genome):
1. Acetyl-CoA + Oxaloacetate <=> Citrate. Citrate + CoA <=> Acetyl-CoA + H2O + Oxaloacetate (R00351, EC 2.3.3.1). Catalysed by citrate synthase: gltA (KPNIH30_06700), gltA (KPNIH30_08045).
2. Citrate <=> Isocitrate. Citrate <=> cis-Aconitate + H2O (R01325, EC 4.2.1.3). Catalysed by aconitate hydratase: KPNIH30_11360; aconitate hydratase 2 / 2-methylisocitrate dehydratase: KPNIH30_04480. Then: Isocitrate <=> cis-Aconitate + H2O (R01900, EC 4.2.1.3). Catalysed by aconitate hydratase: KPNIH30_11360; aconitate hydratase 2 / 2-methylisocitrate dehydratase: KPNIH30_04480. Alternatively: Citrate <=> Isocitrate (R01324, EC 4.2.1.3). Catalysed by aconitate hydratase: KPNIH30_11360; aconitate hydratase 2 / 2-methylisocitrate dehydratase: KPNIH30_04480.
3. Isocitrate <=> 2-Oxoglutarate. Isocitrate + NADP+ <=> Oxalosuccinate + NADPH + H+ (R01899, EC 1.1.1.42). Catalysed by isocitrate dehydrogenase: KPNIH30_10595. Then: Oxalosuccinate <=> 2-Oxoglutarate + CO2 (R00268, EC 1.1.1.42). Catalysed by isocitrate dehydrogenase: KPNIH30_10595. Alternatively: Isocitrate + NADP+ <=> 2-Oxoglutarate + CO2 + NADPH + H+ (R00267, EC 1.1.1.42). Catalysed by isocitrate dehydrogenase: KPNIH30_10595.
4. 2-Oxoglutarate + Enzyme N6-(lipoyl)lysine => [Dihydrolipoyllysine-residue succinyltransferase] S-succinyldihydrolipoyllysine. 2-Oxoglutarate + Thiamin diphosphate <=> 3-Carboxy-1-hydroxypropyl-ThPP + CO2 (R00621, EC 1.2.4.2). Catalysed by 2-oxoglutarate dehydrogenase E1 component: KPNIH30_08070. Then: 3-Carboxy-1-hydroxypropyl-ThPP + Enzyme N6-(lipoyl)lysine <=> [Dihydrolipoyllysine-residue succinyltransferase] S-succinyldihydrolipoyllysine + Thiamin diphosphate (R03316, EC 1.2.4.2). Catalysed by 2-oxoglutarate dehydrogenase E1 component: KPNIH30_08070. Alternatively: 2-Oxoglutarate + Enzyme N6-(lipoyl)lysine <=> [Dihydrolipoyllysine-residue succinyltransferase] S-succinyldihydrolipoyllysine + CO2 (R01700, EC 1.2.4.2). Catalysed by 2-oxoglutarate dehydrogenase E1 component: KPNIH30_08070.
5. [Dihydrolipoyllysine-residue succinyltransferase] S-succinyldihydrolipoyllysine => Succinyl-CoA + Enzyme N6-(dihydrolipoyl)lysine. Succinyl-CoA + Enzyme N6-(dihydrolipoyl)lysine <=> CoA + [Dihydrolipoyllysine-residue succinyltransferase] S-succinyldihydrolipoyllysine (R02570, EC 2.3.1.61). Catalysed by 2-oxoglutarate dehydrogenase E2 component (dihydrolipoamide succinyltransferase): KPNIH30_08075.
6. Enzyme N6-(dihydrolipoyl)lysine <=> Enzyme N6-(lipoyl)lysine. Enzyme N6-(dihydrolipoyl)lysine + NAD+ <=> Enzyme N6-(lipoyl)lysine + NADH + H+ (R07618, EC 1.8.1.4). Catalysed by dihydrolipoyl dehydrogenase: KPNIH30_04455.
7. Succinyl-CoA <=> Succinate. ATP + Succinate + CoA <=> ADP + Orthophosphate + Succinyl-CoA (R00405, EC 6.2.1.5). Catalysed by succinyl-CoA synthetase alpha subunit: KPNIH30_08085; succinyl-CoA synthetase beta subunit: sucC (KPNIH30_08080).
8. Succinate <=> Fumarate. Quinone + Succinate <=> Hydroquinone + Fumarate (R02164, EC 1.3.5.1). Catalysed by succinate dehydrogenase flavoprotein subunit: sdhA (KPNIH30_08060); succinate dehydrogenase iron-sulfur subunit: sdhB (KPNIH30_08065); succinate dehydrogenase cytochrome b subunit: sdhC (KPNIH30_08050); succinate dehydrogenase membrane anchor subunit: sdhD (KPNIH30_08055); succinate dehydrogenase flavoprotein subunit: KPNIH30_02185; succinate dehydrogenase iron-sulfur subunit: KPNIH30_02180; succinate dehydrogenase subunit C: KPNIH30_02175; succinate dehydrogenase subunit D: KPNIH30_02170.
9. Fumarate <=> (S)-Malate. (S)-Malate <=> Fumarate + H2O (R01082, EC 4.2.1.2). Catalysed by fumarate hydratase D: KPNIH30_15855; fumarate hydratase, class I: KPNIH30_12560, KPNIH30_12725; fumarate hydratase, class II: fumC (KPNIH30_12565).
10. (S)-Malate <=> Oxaloacetate. (S)-Malate + NAD+ <=> Oxaloacetate + NADH + H+ (R00342, EC 1.1.1.37). Catalysed by malate dehydrogenase: KPNIH30_24050. Alternatively: (S)-Malate + Quinone <=> Oxaloacetate + Hydroquinone (R00361, EC 1.1.5.4). Catalysed by malate dehydrogenase (quinone): KPNIH30_12770, KPNIH30_18660.

De novo purine biosynthesis, PRPP + glutamine => IMP (module M00048, complete in this genome):
1. 5-Phospho-alpha-D-ribose 1-diphosphate + L-Glutamine <=> 5-Phosphoribosylamine. 5-Phosphoribosylamine + Diphosphate + L-Glutamate <=> L-Glutamine + 5-Phospho-alpha-D-ribose 1-diphosphate + H2O (R01072, EC 2.4.2.14). Catalysed by amidophosphoribosyltransferase: KPNIH30_19045.
2. 5-Phosphoribosylamine <=> 5'-Phosphoribosylglycinamide. ATP + 5-Phosphoribosylamine + Glycine <=> ADP + Orthophosphate + 5'-Phosphoribosylglycinamide (R04144, EC 6.3.4.13). Catalysed by phosphoribosylamine---glycine ligase: KPNIH30_01250.
3. 5'-Phosphoribosylglycinamide <=> 5'-Phosphoribosyl-N-formylglycinamide. 10-Formyltetrahydrofolate + 5'-Phosphoribosylglycinamide <=> Tetrahydrofolate + 5'-Phosphoribosyl-N-formylglycinamide (R04325, EC 2.1.2.2). Catalysed by phosphoribosylglycinamide formyltransferase 1: purN (KPNIH30_19695). Alternatively: Formate + ATP + 5'-Phosphoribosylglycinamide <=> ADP + Orthophosphate + 5'-Phosphoribosyl-N-formylglycinamide (R06974, EC 6.3.1.21). Catalysed by phosphoribosylglycinamide formyltransferase 2: KPNIH30_17135.
4. 5'-Phosphoribosyl-N-formylglycinamide <=> 2-(Formamido)-N1-(5'-phosphoribosyl)acetamidine. ATP + 5'-Phosphoribosyl-N-formylglycinamide + L-Glutamine + H2O <=> ADP + Orthophosphate + 2-(Formamido)-N1-(5'-phosphoribosyl)acetamidine + L-Glutamate (R04463, EC 6.3.5.3). Catalysed by phosphoribosylformylglycinamidine synthase: KPNIH30_19965.
5. 2-(Formamido)-N1-(5'-phosphoribosyl)acetamidine <=> Aminoimidazole ribotide. ATP + 2-(Formamido)-N1-(5'-phosphoribosyl)acetamidine <=> ADP + Orthophosphate + Aminoimidazole ribotide (R04208, EC 6.3.3.1). Catalysed by phosphoribosylformylglycinamidine cyclo-ligase: KPNIH30_19690.
6. Aminoimidazole ribotide <=> 5-Carboxyamino-1-(5-phospho-D-ribosyl)imidazole. ATP + Aminoimidazole ribotide + HCO3- <=> ADP + Orthophosphate + 5-Carboxyamino-1-(5-phospho-D-ribosyl)imidazole (R07404, EC 6.3.4.18). Catalysed by 5-(carboxyamino)imidazole ribonucleotide synthase: KPNIH30_06290.
7. 5-Carboxyamino-1-(5-phospho-D-ribosyl)imidazole <=> 1-(5-Phospho-D-ribosyl)-5-amino-4-imidazolecarboxylate (R07405, EC 5.4.99.18). Catalysed by 5-(carboxyamino)imidazole ribonucleotide mutase: purE (KPNIH30_06295).
